Path2Models BMID000000140719: Nitrogen metabolism
Organism: Halothermothrix orenii (strain H 168 / OCM 544 / DSM 9562)
10 reactions and 18 genes.
The model assigns no subsystems; reactions are grouped by the KEGG pathway of their KEGG reaction, so a group may be only a fragment of its pathway. Arrows are two-way because the pipeline did not curate directions.

1. L-Glutamate:ammonia ligase (ADP-forming) (MNXR32767_i), EC 6.3.1.2
   H(+) + L-glutamine zwitterion + ADP + phosphate <-> NH4(+) + ATP + L-glutamate  (intracellular)
   Genes: Hore_21290 or MetaCyc_GHB1_2204_MONOMER

2. L-Glutamate:NADP+ oxidoreductase (transaminating) (MNXR31609_i), EC 1.4.1.13
   H(+) + 2-oxoglutarate + L-glutamine zwitterion + NADPH <-> NADP(+) + 2 L-glutamate  (intracellular)
   Genes: Hore_06470 or Hore_22410 or MetaCyc_GHB1_683_MONOMER or MetaCyc_GHB1_1693_MONOMER or MetaCyc_GHB1_1694_MONOMER or MetaCyc_GHB1_1695_MONOMER or MetaCyc_GHB1_1709_MONOMER or MetaCyc_GHB1_1795_MONOMER

3. L-glutamate:NAD+ oxidoreductase (transaminating) (MNXR31608_i), EC 1.4.1.14
   H(+) + NADH(2-) + 2-oxoglutarate + L-glutamine zwitterion <-> NAD(+) + 2 L-glutamate  (intracellular)
   Genes: Hore_06470 or Hore_22410

4. L-glutamate:NAD+ oxidoreductase (deaminating) (MNXR32818_i), EC 1.4.1.2, 1.4.1.3, 1.4.1.4
   H2O + NAD(+) + L-glutamate <-> H(+) + NADH(2-) + NH4(+) + 2-oxoglutarate  (intracellular)
   Genes: Hore_06470

5. L-Glutamate:NADP+ oxidoreductase (deaminating) (MNXR33333_i), EC 1.4.1.13, 1.4.1.2, 1.4.1.3, 1.4.1.4
   H2O + NADP(+) + L-glutamate <-> H(+) + NH4(+) + 2-oxoglutarate + NADPH  (intracellular)
   Genes: Hore_06470 or MetaCyc_GHB1_683_MONOMER or MetaCyc_GHB1_1693_MONOMER or MetaCyc_GHB1_1694_MONOMER or MetaCyc_GHB1_1695_MONOMER or MetaCyc_GHB1_1709_MONOMER or MetaCyc_GHB1_1795_MONOMER

6. Carbon-dioxide:ammonia ligase (ADP-forming,carbamate-phosphorylating) (MNXR6370_i), EC 6.3.4.16
   3 H(+) + carbamoyl phosphate(2-) + 2 ADP + phosphate <-> CO(2) + NH4(+) + H2O + 2 ATP  (intracellular)
   Genes: Hore_06680

7. carbonate hydro-lyase (carbon-dioxide-forming) (MNXR2856_i), EC 1.6.5.4, 4.2.1.1
   H(+) + bicarbonate <-> CO(2) + H2O  (intracellular)
   Genes: Hore_13920 or MetaCyc_GHB1_1447_MONOMER

8. ammonia:NAD+ oxidoreductase (MNXR7368_i), EC 1.7.1.10, 1.7.99.1
   2 H(+) + NADH(2-) + hydroxylamine <-> NH4(+) + H2O + NAD(+)  (intracellular)
   Genes: MetaCyc_GHB1_1894_MONOMER

9. Nitrile aminohydrolase (MNXR14622_i), EC 3.5.5.1, 3.5.5.2, 3.5.5.5, 3.5.5.7
   2 H2O + a nitrile <-> NH4(+) + fatty acid anion  (intracellular)
   Genes: MetaCyc_GHB1_781_MONOMER or MetaCyc_GHB1_782_MONOMER or MetaCyc_GHB1_1453_MONOMER or MetaCyc_GHB1_2372_MONOMER

10. ATP:carbamate phosphotransferase (MNXR5992_i), EC 2.7.2.2, 6.3.4.16
   ATP + carbamate <-> carbamoyl phosphate(2-) + ADP  (intracellular)
   Genes: Hore_06680